One subsystem of Gut microbiome atlas model msp_0084, a genome-scale metabolic model of Prevotella sp. RUG457 & sp. RUG782 & sp. CAG:386 (metagenomic species pangenome msp_0084): 6 reactions.
The model file names no subsystems; reactions are grouped by the subsystem or pathway that their identifiers have in BiGG, VMH, KEGG or MetaCyc, so a group may be only a fragment of its pathway.

reaction | equation | compartment | EC | gene rule | PMID
(R)-2-Methyl-3-oxopropanoyl-CoA CoA-carbonylmutase | L-methylmalonyl-CoA <-> Succinyl-CoA | cytosol | 5.4.99.2 | - | -
L-Leucine:2-oxoglutarate aminotransferase | 2-Oxoglutarate + L-Leucine <-> L-Glutamate + 4MOP | cytosol | 2.6.1.42, 2.6.1.6, 2.6.1.67 | - | -
L-Valine:2-oxoglutarate aminotransferase | 2-Oxoglutarate + L-Valine <-> L-Glutamate + 3-Methyl-2-oxobutanoate | cytosol | 2.6.1.42, 2.6.1.6 | - | -
L-Isoleucine:2-oxoglutarate aminotransferase | 2-Oxoglutarate + L-Isoleucine <-> L-Glutamate + 3MOP | cytosol | 2.6.1.42 | - | -
Propanoyl-CoA:carbon-dioxide ligase (ADP-forming) | ATP + Propionyl-CoA + H2CO3 -> ADP + Phosphate + H+ + D-methylmalonyl-CoA | cytosol | 6.4.1.3 | - | -
3-Methylbutanoyl-CoA:(acceptor) 2,3-oxidoreductase | FADH2 + Dimethylacryloyl-CoA -> FAD + Isovaleryl-CoA | cytosol | 1.3.99.3, 1.3.99.10 | - | -

Subsystem: Valine, leucine and isoleucine degradation